One subsystem of Eubacterium rectale ERR1022318 (petemeng/metagenomics-best-practices), a genome-scale metabolic model of an organism or community that the file does not name: 23 reactions and 24 genes.
The model file names no subsystems; reactions are grouped by the subsystem or pathway that their identifiers have in BiGG, VMH, KEGG or MetaCyc, so a group may be only a fragment of its pathway.

- N(2)-acetyl-L-ornithine + 2-Oxoglutarate <=> 2-acetamido-5-oxopentanoate + L-glutamate in the cytosol. acetylornithine transaminase (EC 2.6.1.11), encoded by ERR1022318.contigs.RAST.CDS.746 or ERR1022318.contigs.RAST.CDS.1254. MetaNetX MNXR30610.
- 2-acetamido-5-oxopentanoate + NADP+ + phosphate <=> N-acetyl-L-gamma-glutamyl phosphate(3-) + H+ + NADPH in the cytosol. N-acetyl-g-glutamyl-phosphate reductase (EC 1.2.1.38), encoded by ERR1022318.contigs.RAST.CDS.743. MetaNetX MNXR571.
- Acetyl-CoA + L-glutamate => N-acetyl-L-glutamate(2-) + CoA + H+ in the cytosol. N-acetylglutamate synthase (EC 2.3.1.1), encoded by ERR1022318.contigs.RAST.CDS.2870. MetaNetX MNXR30582.
- N-acetyl-L-glutamate(2-) + ATP => N-acetyl-L-gamma-glutamyl phosphate(3-) + ADP in the cytosol. acetylglutamate kinase (EC 2.7.2.8), encoded by ERR1022318.contigs.RAST.CDS.745. MetaNetX MNXR382.
- ATP + L-glutamate => ADP + L-Glutamate 5-phosphate in the cytosol. glutamate 5-kinase (EC 2.7.2.11), encoded by ERR1022318.contigs.RAST.CDS.781. MetaNetX MNXR32778.
- L-Glutamate 5-phosphate + H+ + NADPH <=> L-Glutamate 5-semialdehyde + NADP+ + phosphate in the cytosol. Glutamate-5-semialdehyde dehydrogenase, reversible (EC 1.2.1.41), encoded by ERR1022318.contigs.RAST.CDS.784. MetaNetX MNXR2454.
- L-Glutamate 5-semialdehyde => 1-Pyrroline-5-carboxylate + H2O + H+ in the cytosol. L-Glutamate 5-Semialdehyde Dehydratase (Spontaneous), no gene assigned. Rhea 28237; KEGG R03314; MetaNetX MNXR99897.
- NADP+ + L-proline <=> 1-Pyrroline-5-carboxylate + 2 H+ + NADPH in the cytosol. L-ProlineNADP+ 5-oxidoreductase (EC 1.5.1.2), encoded by ERR1022318.contigs.RAST.CDS.2868. MetaNetX MNXR7299.
- S-Adenosyl-L-methionine + H+ => S-Adenosylmethioninamine + CO2 in the cytosol. Adenosylmethionine Decarboxylase (EC 4.1.1.50), no gene assigned. Rhea 15984; KEGG R00178; MetaNetX MNXR95455.
- S-Adenosylmethioninamine + Putrescine => 5-Methylthioadenosine + H+ + Spermidine in the cytosol. Spermidine Synthase (EC 2.5.1.16), encoded by ERR1022318.contigs.RAST.CDS.639. KEGG R01920; MetaNetX MNXR95860.
- 5-Methylthioadenosine + H2O => 5-Methylthio-D-ribose + Adenine in the cytosol. methylthioadenosine nucleosidase (EC 3.2.2.16), encoded by (ERR1022318.contigs.RAST.CDS.1863 or ERR1022318.contigs.RAST.CDS.493) and (ERR1022318.contigs.RAST.CDS.1863 or ERR1022318.contigs.RAST.CDS.493). MetaNetX MNXR3638.
- ATP + CO2 + Ammonium => ADP + Carbamoyl phosphate + 2 H+ in the cytosol. Carbamate kinase, encoded by ERR1022318.contigs.RAST.CDS.1860.
- Carbamoyl phosphate + Ornithine <=> L-citrulline + H+ + phosphate in the cytosol. ornithine carbamoyltransferase (EC 2.1.3.3), encoded by ERR1022318.contigs.RAST.CDS.1232. MetaNetX MNXR51003.
- L-aspartate + ATP + L-citrulline => AMP + N(omega)-(L-Arginino)succinate + H+ + Diphosphate in the cytosol. Argininosuccinate Synthase (EC 6.3.4.5), encoded by ERR1022318.contigs.RAST.CDS.742. Rhea 10935; KEGG R01954; MetaNetX MNXR95949.
- N(omega)-(L-Arginino)succinate <=> L-arginine + Fumarate in the cytosol. Argininosuccinate Lyase (EC 4.3.2.1), encoded by ERR1022318.contigs.RAST.CDS.1930. Rhea 24023; KEGG R01086; MetaNetX MNXR95948.
- L-arginine + H+ => agmatinium(2+) + CO2 in the cytosol. arginine decarboxylase (EC 4.1.1.19), encoded by ERR1022318.contigs.RAST.CDS.638 or ERR1022318.contigs.RAST.CDS.1089. MetaNetX MNXR778.
- agmatinium(2+) + H2O => N-Carbamoylputrescine + Ammonium in the cytosol. Agmantine deiminase (EC 3.5.3.12), encoded by ERR1022318.contigs.RAST.CDS.642. MetaNetX MNXR81576.
- 2 ATP + L-glutamine + H2O + Bicarbonate => 2 ADP + Carbamoyl phosphate + L-glutamate + 2 H+ + phosphate in the cytosol. Carbamoyl-Phosphate Synthase (Glutamine-Hydrolysing) (EC 6.3.5.5), encoded by ERR1022318.contigs.RAST.CDS.2246 and ERR1022318.contigs.RAST.CDS.2247. Rhea 18636; KEGG R00575; MetaNetX MNXR96485.
- 2-Oxoglutarate + erythro-4-hydroxy-L-glutamate(1-) => 4-hydroxy-2-oxoglutarate(2-) + L-glutamate in the cytosol. L-Erythro-4-Hydroxyglutamate:2-Oxoglutarate Aminotransferase (EC 2.6.1.1), encoded by ERR1022318.contigs.RAST.CDS.921 or ERR1022318.contigs.RAST.CDS.2126. MetaNetX MNXR33771.
- H+ + Ornithine => CO2 + Putrescine in the cytosol. Ornithine Decarboxylase (EC 4.1.1.17), encoded by ERR1022318.contigs.RAST.CDS.1089. Rhea 22967; KEGG R00670; MetaNetX MNXR102209.
- 4-Aminobutanal + H2O + NAD+ => 4-Aminobutanoate + 2 H+ + NADH in the cytosol. Aminobutyraldehyde Dehydrogenase (EC 1.2.1.-, 1.2.1.19, 1.2.1.3), encoded by ERR1203958.contigs.RAST.CDS.2670. Rhea 19108; KEGG R02549; MetaNetX MNXR95191.
- Ornithine => Ammonium + L-proline in the cytosol. ornithine cyclodeaminase (EC 4.3.1.12), encoded by ERR2230060.contigs.RAST.CDS.2942. MetaNetX MNXR83536.
- NAD+ + L-proline => 1-Pyrroline-5-carboxylate + 2 H+ + NADH in the cytosol. L-ProlineNAD+ 5-Oxidoreductase (EC 1.5.1.2, 1.5.99.8), encoded by ERR1022318.contigs.RAST.CDS.2868. Rhea 14108; KEGG R01248; MetaNetX MNXR102303.

Subsystem: Arginine and proline metabolism